One subsystem of AGORA2 Streptococcus mutans TCI 82, a genome-scale metabolic model of Streptococcus mutans TCI 82, version 2.01: 13 reactions and 14 genes.

1. ATP-Citrate Lyase, EC 2.3.3.8, 4.1.3.6
   ATP + Citrate + Coenzyme A => Acetyl-CoA + ADP + Oxaloacetate + hydrogenphosphate  (cytosol)
   Genes: WP_002262343.1
   Rhea 21163; KEGG R00352; MetaNetX MNXR95268

2. Oxaloacetate synthase, reversible, EC 2.3.3.1, 2.3.3.3, 4.1.3.7
   Citrate + Coenzyme A + proton <=> Acetyl-CoA + Water + Oxaloacetate  (cytosol)
   Genes: K5E_RS0103015 or (WP_019322910.1 or K5E_RS0106245)
   MetaNetX MNXR1298

3. Malate Dehydrogenase, EC 1.1.1.299, 1.1.1.37
   L-malate + Nicotinamide adenine dinucleotide <=> proton + Nicotinamide adenine dinucleotide - reduced + Oxaloacetate  (cytosol)
   Genes: WP_002263594.1 or WP_002263594.1
   Rhea 21435; KEGG R00342; MetaNetX MNXR101439

4. ITP oxaloacetate carboxy lyase adding ITP phosphoenolpyruvate forming, irreversible
   ITP(3-) + Oxaloacetate => Carbon dioxide + IDP(3-) + Phosphoenolpyruvate  (cytosol)
   Genes: K5E_RS0104845 or coaC

5. phosphoenolpyruvate carboxykinase, EC 4.1.1.49
   ATP + Oxaloacetate => ADP + Carbon dioxide + Phosphoenolpyruvate  (cytosol)
   Genes: K5E_RS0106265

6. aconitase (half-reaction A, Citrate hydro-lyase), EC 4.2.1.3
   Citrate <=> cis-Aconitate + Water  (cytosol)
   Genes: (K5E_RS0103010 or WP_002261871.1) and unknown gene
   MetaNetX MNXR443

7. aconitase (half-reaction B, Isocitrate hydro-lyase), EC 4.2.1.3
   cis-Aconitate + Water <=> Isocitrate  (cytosol)
   Genes: unknown gene and (WP_002261871.1 or K5E_RS0103010)
   MetaNetX MNXR30609

8. isocitrate dehydrogenase NAD, EC 1.1.1.41
   Isocitrate + Nicotinamide adenine dinucleotide <=> 2-Oxoglutarate + Carbon dioxide + Nicotinamide adenine dinucleotide - reduced  (cytosol)
   MetaNetX MNXR31728

9. isocitrate dehydrogenase (NADP), EC 1.1.1.42
   Isocitrate + Nicotinamide adenine dinucleotide phosphate <=> 2-Oxoglutarate + Carbon dioxide + Nicotinamide adenine dinucleotide phosphate - reduced  (cytosol)

10. Citrate Lyase, EC 4.1.3.6
   Citrate => Acetate + Oxaloacetate  (cytosol)
   Genes: K5E_RS0104585 or K5E_RS0104590 or K5E_RS0104580
   Rhea 10763; KEGG R00362; MetaNetX MNXR96731

11. fumarate reductase, EC 1.3.99.1
   2-Demethylmenaquinol 8 + Fumarate => 2-Demethylmenaquinone 8 + Succinate  (cytosol)
   MetaNetX MNXR69006

12. fumarate reductase, EC 1.3.99.1
   Fumarate + Ubiquinol-8 => Ubiquinone-8 + Succinate  (cytosol)

13. malic enzyme (NAD), EC 1.1.1.38
   L-malate + Nicotinamide adenine dinucleotide => Carbon dioxide + Nicotinamide adenine dinucleotide - reduced + Pyruvate  (cytosol)
   Genes: K5E_RS0100655
   MetaNetX MNXR3470

Subsystem: Citric acid cycle